Triacylglycerol Degradation TG(20:1(13Z)/22:0/18:2(9Z,12Z)) (SMP0013886, PW014750)

Organism: Arabidopsis thaliana
Category: Metabolic

Description
In higher plants, the primary seed storage reserve is triacylglycerol rather than carbohydrates. Thus, triacylglycerol degradation is an important pathway from which plants obtain energy for growth. First, triacylglycerol lipase, an enzyme localized to the oil body (storage vacuole) membrane, catalyzes the conversion of a triglyceride into a 1,2-diglyceride. Second, the predicted enzyme diglyceride lipase (coloured orange in the image) is theorized to catalyze the conversion of a 1,2-diglyceride iinto a 2-acylglycerol. Third, a 2-acylglycerol is spontaneously converted into a 1-monoglyceride. Fourth, acylhydrolase catalyzes the conversion of a 1-monoglyceride into glycerol. Fifth, glycerol kinase catalyzes the conversion of glycerol into glycerol 3-phosphate. Sixth, glycerol-3-phosphate dehydrogenase (coloured dark green in the image), localized to the mitochondrial inner membrane, catalyzes the conversion of glycerol 3-phosphate into glycerone phosphate.

Reactions
1. Water + TG(20:1(13Z)/22:0/18:2(9Z,12Z)) => Linoleic acid + Hydrogen Ion + DG(20:1(13Z)/22:0/0:0); enzyme: triacylglycerol lipase (SDP1); EC 3.1.1.3
2. Water + DG(20:1(13Z)/22:0/0:0) => MG(0:0/22:0/0:0) + Hydrogen Ion + Paullinic acid; enzyme: diglyceride lipase (?); EC 3.1.1.34/3.1.1.79
3. MG(0:0/22:0/0:0) => MG(22:0/0:0/0:0); spontaneous
4. Water + MG(22:0/0:0/0:0) => Glycerol + Hydrogen Ion + Behenic acid; enzyme: acylhydrolase (DSEL); EC 3.1.1.23
5. Glycerol + Adenosine triphosphate <=> Adenosine diphosphate + Hydrogen Ion + Glycerol 3-phosphate; enzyme: glycerol kinase (NHO1); EC 2.7.1.30
6. Transport: Glycerol 3-phosphate [Cytosol] => Glycerol 3-phosphate [Mitochondrial Inner Membrane]; transporter: glycerol 3-phosphate transporter (?)
7. Glycerol 3-phosphate + an electron-transfer quinone => Glycerone phosphate + electron-transfer quinol; enzyme: glycerol-3-phosphate dehydrogenase (SDP6); EC 1.1.5.3

Linked pathways
diacylglycerol and triacylglycerol biosynthesis via TG(20:1(13Z)/22:0/18:2(9Z,12Z))

Proteins
glycerol kinase (NHO1, Q9M8L4); acylhydrolase (DSEL, O49523); glycerol 3-phosphate transporter (?, Z0Z000); glycerol-3-phosphate dehydrogenase (SDP6, Q9SS48); diglyceride lipase (?, Z0Z000); triacylglycerol lipase (SDP1, Q9LZA6)

Metabolites
Adenosine diphosphate; Adenosine triphosphate; Behenic acid; DG(20:1(13Z)/22:0/0:0); Glycerol; Glycerol 3-phosphate; Glycerone phosphate; Hydrogen Ion; Linoleic acid; MG(0:0/22:0/0:0); MG(22:0/0:0/0:0); Paullinic acid; TG(20:1(13Z)/22:0/18:2(9Z,12Z)); Water; an electron-transfer quinone; electron-transfer quinol

References
PMID 22303259, PMID 21477884, PMID 14756771, PMID 12586344